EMBL GEMs Christensenella minuta DSM 22607, a genome-scale metabolic model of Christensenella minuta DSM 22607: subsystems with one or two reactions
The model file names no subsystems; reactions are grouped by the subsystem or pathway that their identifiers have in BiGG, VMH, KEGG or MetaCyc, so a group may be only a fragment of its pathway.

- (R)-Propane-1,2-diol → H2O + Propanal in the cytosol. R Propane 1 2 diol dehydratase, no gene assigned.
Subsystem: 1 2 Propanediol Catabolism

- (R)-3-Hydroxyhexanoyl-[acyl-carrier protein] + CoA ⇌ Acyl carrier protein + (R)-Hydroxyhexanoyl-CoA in the cytosol. 3 Hydroxyacyl ACPCoA Transacylase, no gene assigned.
- 3-Oxohexanoyl-CoA + H+ + NADPH ⇌ NADP+ + (R)-Hydroxyhexanoyl-CoA in the cytosol. 3R  3 Hydroxyacyl CoANADP oxidoreductase (EC 1.1.1.36), no gene assigned.
Subsystem: PHAs Metabolism

- CoA + 3-Oxoadipyl-CoA → Acetyl-CoA + Succinyl-CoA in the cytosol. 3-oxoadipyl-CoA thiolase (EC 2.3.1.174), encoded by B1H56_RS13370 [WP_066523353_1].
Subsystem: Benzoate degradation

- 4-Aminobutanal + H2O + NADP+ → 4-Aminobutanoate + 2 H+ + NADPH in the cytosol. 4-Aminobutyraldehyde:NAD+ oxidoreductase (EC 1.2.1.3), encoded by B1H56_RS02520 [WP_066521504_1].
Subsystem: Urea cycle and metabolism of amino groups

- N-Acetyl-D-glucosamine 6-phosphate ⇌ N-Acetyl-D-glucosamine 1-phosphate in the cytosol. Phosphoacetylglucosamine mutase (EC 5.4.2.3), no gene assigned.
Subsystem: Aminosugars metabolism

- FMN + H2O → Phosphate + Riboflavin in the cytosol. ACP1 FMN (EC 3.1.3.2), encoded by surE [WP_066518904_1].
Subsystem: Riboflavin metabolism

- ATP + CoA + Propionate (n-C3:0) → AMP + Propanoyl-CoA + Diphosphate in the cytosol. Acetyl-CoA synthase (propionate) (EC 6.2.1.17), encoded by B1H56_RS04775 [WP_066519258_1].
- ATP + Bicarbonate + Propanoyl-CoA → ADP + H+ + (S)-Methylmalonyl-CoA + Phosphate in the cytosol. Propionyl-CoA carboxylase (EC 6.4.1.3), encoded by B1H56_RS03535 [WP_066518919_1].
Subsystem: Propanoate metabolism

- CoA + NAD+ + R Acetoin → Acetaldehyde + Acetyl-CoA + H+ + NADH in the cytosol. Acetoin dehydrogenase, encoded by lpdA [WP_066522824_1] and B1H56_RS13760 [WP_066522826_1] and B1H56_RS00490 [WP_066523318_1] and B1H56_RS00485 [WP_066740028_1].
Subsystem: Alternate Carbon, Butanediol Metabolism

- ATP + Deoxycytidine → ADP + DCMP + H+ in the cytosol. Deoxycytidine kinase (EC 2.7.1.145, 2.7.1.213, 2.7.1.74), no gene assigned.
- ATP + 2-(Formamido)-N1-(5-phospho-D-ribosyl)acetamidine → ADP + 5-amino-1-(5-phospho-D-ribosyl)imidazole + H+ + Phosphate in the cytosol. Phosphoribosylaminoimidazole synthetase (EC 6.3.3.1), encoded by purM [WP_066518423_1].
Subsystem: Nucleotides and nucleic acids

- DAMP + DATP ⇌ 2 DADP in the cytosol. Adenylate kinase (d form), encoded by B1H56_RS10140 [WP_066522688_1].
Subsystem: Nucleotides

- 5-amino-1-(5-phospho-D-ribosyl)imidazole + CO2 ⇌ 5-amino-1-(5-phospho-D-ribosyl)imidazole-4-carboxylate + H+ in the cytosol. Phosphoribosylaminoimidazole carboxylase (EC 4.1.1.21), no gene assigned.
Subsystem: IMP Biosynthesis

- H2O + NAD+ + Indole 3 acetaldehyde → 2 H+ + NADH + Indole 3 acetate in the cytosol. Aldehyde dehydrogenase (indole-3-acetaldehyde, NAD) (EC 1.2.1.3), encoded by WP_066520614.1.
- 2-Oxoglutarate + L-Tryptophan ⇌ L-Glutamate + Indolepyruvate in the cytosol. Tryptophan transaminase (EC 2.6.1.27), encoded by B1H56_RS00335 [WP_066740034_1] or WP_082771132.1 or WP_082771228.1.
Subsystem: Tryptophan metabolism

- Reduced FMN + O2 + Taurine → Aminoacetaldehyde + FMN + H+ + H2O + Sulfite in the cytosol. FMNH2 dependent monooxygenase, no gene assigned.
- Aminoacetaldehyde + H2O + NAD+ → Glycine + 2 H+ + NADH in the cytosol. Aminoacetaldehyde oxidation, encoded by B1H56_RS02520 [WP_066521504_1].
Subsystem: Sulfur metabolism

- L-Arabinose + H+ + NADPH ⇌ NADP+ + L Arabinitol in the cytosol. Arabinose reductase (EC 1.1.1.2, 1.1.1.21), encoded by WP_066520788.1.
- 2-Methylcitrate ⇌ Methylisocitrate in the cytosol. Methyl cis aconitase, no gene assigned.
Subsystem: Carbohydrates and related molecules

- Betaine aldehyde + H2O + NAD+ → Glycine betaine + 2 H+ + NADH in the cytosol. Betaine-aldehyde dehydrogenase (EC 1.2.1.8), encoded by B1H56_RS13890 [WP_066522865_1].
Subsystem: Glycine, serine and threonine metabolism

- Betaine aldehyde + H2O + NADP+ → Glycine betaine + 2 H+ + NADPH in the cytosol. Betaine-aldehyde dehydrogenase (EC 1.2.1.8), encoded by B1H56_RS13890 [WP_066522865_1].
Subsystem: Alternate Carbon and Nitrogen source, Amines and Polyamines Metabolism

- H2O + Cellobiose → 2 D-Glucose in the cytosol. Beta-glucosidase (EC 3.2.1.74), encoded by WP_066520140.1.
- H2O + Maltose → 2 D-Glucose in the cytosol. Alpha glucosidase (EC 3.2.1.20), encoded by malQ [WP_066518176_1] or B1H56_RS14140 [WP_066523043_1].
Subsystem: Starch and sucrose metabolism

- ATP + CO2 + Ammonium ⇌ ADP + Carbamoyl phosphate + 2 H+ in the cytosol. Carbamate kinase (EC 2.7.2.2), encoded by arcC [WP_066517755_1].
Subsystem: Nitrogen metabolism

- 2 H2O + Cellulose (n=6 repeating units) → 3 Cellobiose in the cytosol. Celluase, no gene assigned.
Subsystem: Cellulose Metabolism

- Choline + NAD+ → Betaine aldehyde + H+ + NADH in the cytosol. Choline dehydrogenase (EC 1.1.1.1), encoded by B1H56_RS01440 [WP_066520244_1].
Subsystem: Other Amino Acid Metabolism

- ATP + Deoxyadenosine → ADP + DAMP + H+ in the cytosol. Deoxyadenosine kinase (EC 2.7.1.76), no gene assigned.
- Guanosine + H2O → Guanine + D-Ribose in the cytosol. Gnnuc (EC 3.2.2.8), encoded by WP_082771055.1.
Subsystem: Purine metabolism

- DCMP + H+ + H2O ⇌ DUMP + Ammonium in the cytosol. DCMP deaminase (EC 3.5.4.12), encoded by B1H56_RS04430 [WP_066518517_1].
Subsystem: Pyrimidine metabolism

- 2-Dehydro-3-deoxy-D-gluconate [extracellular space] + H+ [extracellular space] ⇌ 2-Dehydro-3-deoxy-D-gluconate [cytosol] + H+ [cytosol]. 2-dehydro-3-deoxy-D-gluconate transport via proton symport, reversible, no gene assigned.
- H+ [extracellular space] + D-Sorbitol [extracellular space] → H+ [cytosol] + D-Sorbitol [cytosol]. D sorbitol transport in via proton symport, no gene assigned.
Subsystem: Secondary transporters

- Dihydroneopterin → Glycolaldehyde + 2 Amino 4 hydroxy 6 hydroxymethyl 7 8 dihydropteridine in the cytosol. Dihydroneopterin aldolase, no gene assigned.
- 4-Aminobenzoate + 2 Amino 4 hydroxy 6 hydroxymethyl 7 8 dihydropteridine → Dihydropteroate + H2O in the cytosol. Dihydropteroate synthase, no gene assigned.
Subsystem: Folate biosynthesis

- CoA + 2 H2O + 1,2-Dihydroxy-1,2-dihydrophenylacetyl-CoA → (3S)-3-Hydroxyadipyl-CoA + Acetyl-CoA + H+ + H2 in the cytosol. 1,2-Dihydroxy-1,2-dihydrophenylacetyl-CoA Hydratase/Isomerase/Ketothiolase complex, no gene assigned.
Subsystem: Phenylacetyl-CoA pathway

- Farnesyl diphosphate + 7 Isopentenyl diphosphate → 7 Diphosphate + All trans Decaprenyl diphosphate in the cytosol. Decaprenyl synthase (EC 2.5.1.91), no gene assigned.
- Isopentenyl diphosphate + All trans Decaprenyl diphosphate → Diphosphate + Undecaprenyl diphosphate in the cytosol. Undecaprenyl-diphosphate synthase, encoded by B1H56_RS04105 [WP_066518655_1].
Subsystem: Polyprenyl Metabolism

- 5 H2O + Glucomannan (n=6 repeat units, glc beta-1,4 man) → 2 D-Glucose + 4 D-Mannose in the cytosol. Hydrolysis of glucomannan, no gene assigned.
Subsystem: Mannan Metabolism

- 3 H2O + Beta-1,3/1,4-glucan (Barley, n=4, Glc beta1->3,4 Glc) → 4 D-Glucose in the cytosol. Glucan hydrolysis by beta-1,4- and beta-1,3 glucosidase, encoded by WP_066520140.1.
- 5 H2O + Beta-1,3/1,4-glucan (Barley, n=6, Glc beta1->3,4 Glc) → 6 D-Glucose in the cytosol. Glucan hydrolysis by beta-1,4- and beta-1,3 glucosidase, encoded by WP_066520140.1.
Subsystem: Glucan Metabolism

- 4-Aminobutanoate [cytosol] + L-Glutamate [extracellular space] ⇌ L-Glutamate [cytosol] + 4-Aminobutanoate [extracellular space]. 4-aminobutyrate/glutamate antiport, encoded by B1H56_RS07525 [WP_082771016_1].
Subsystem: Putative Transporters

- Glycolate + O2 → Glyoxylate + Hydrogen peroxide in the cytosol. Glycolate oxidase (EC 1.1.3.15), no gene assigned.
- Glyoxylate + H2O + NAD+ → 2 H+ + NADH + Oxalate in the cytosol. Glyoxylate oxidase, encoded by B1H56_RS02520 [WP_066521504_1].
Subsystem: Glyoxylate and dicarboxylate metabolism

- ATP + (R)-Glycerate → 3-Phospho-D-glycerate + ADP + H+ in the cytosol. Glycerate kinase (EC 2.7.1.31), encoded by B1H56_RS00510 [WP_066522246_1].
Subsystem: Glyoxylate Metabolism

- 2 Reduced glutathione + Hydrogen peroxide → Oxidized glutathione + 2 H2O in the cytosol. Glutathione peridoxase (EC 1.11.1.9), encoded by B1H56_RS06410 [WP_066517638_1] or B1H56_RS04805 [WP_066518349_1].
Subsystem: Glutathione metabolism

- 2 H+ + NADH + Hydroxylamine → H2O + NAD+ + Ammonium in the cytosol. Hydroxylamine reductase (EC 1.7.99.1), encoded by hcp [WP_066521092_1].
Subsystem: Nitrite metabolism

- H2O + Laminaribiose → 2 D-Glucose in the cytosol. Laminaribiase, encoded by WP_066520140.1.
Subsystem: Laminarine Metabolism

- H+ + Nicotinate + 5-Phospho-alpha-D-ribose 1-diphosphate → Nicotinate D-ribonucleotide + Diphosphate in the cytosol. NAPRTase (EC 2.4.2.11), encoded by B1H56_RS05060 [WP_066519234_1].
Subsystem: Nicotinate and nicotinamide metabolism

- ATP + H2O → ADP + H+ + Phosphate in the cytosol. Nucleoside-triphosphatase (ATP) (EC 3.6.4.9), encoded by rsgA [WP_066518607_1] or dnaK [WP_066521374_1] or WP_082771214.1.
- ATP + H2O → ADP + H+ + Phosphate in the cytosol. ATP maintenance requirement (EC 3.6.1.15, 3.6.1.3, 3.6.1.5), spontaneous (no gene).
Subsystem: Biomass and maintenance functions

- 5 H+ + Nitrite + 2 Ferredoxin (reduced form 4:2) → H2O + 2 Ferredoxin (oxidized form 4:2) + Hydroxylamine in the cytosol. Nitrite Reductase (hydroxylamine forming), no gene assigned.
Subsystem: Nitrate Reduction Pathway

- H+ + Oxalate → CO2 + Formate in the cytosol. Oxalate decarboxylase (EC 4.1.1.2), encoded by B1H56_RS07740 [WP_066521854_1].
Subsystem: Photorespiration/Glyoxylate Degredation

- H+ + Pyruvate + Lipoamide → CO2 + S-Acetyldihydrolipoamide in the cytosol. Pyruvate dehydrogenase (lipoamide) (EC 1.2.4.1), encoded by WP_066522252.1.
- CoA + S-Acetyldihydrolipoamide ⇌ Acetyl-CoA + Dihydrolipoamide in the cytosol. Pyruvate dehydrogenase (dihydrolipoamide) reversible (EC 2.3.1.12), no gene assigned.
Subsystem: Gluconeogenesis

- NAD+ + Dihydrolipoamide → H+ + NADH + Lipoamide in the cytosol. Pyruvate dehydrogenase (dihydrolipoamide dehydrogenase) reversible (EC 1.8.1.4), encoded by WP_066522252.1 or lpdA [WP_066522895_1].
Subsystem: TCA cycle

- H2 + O2 + Phenylacetyl-CoA → 1,2-Dihydroxy-1,2-dihydrophenylacetyl-CoA in the cytosol. Phenylacetyl-CoA oxygenase/reductase, no gene assigned.
Subsystem: Phenylalanine metabolism

- H2O + Phosphatidylethanolamine (dihexadecanoyl, n-C16:0) → 2-Acyl-sn-glycero-3-phosphoethanolamine (n-C16:0) + H+ + Hexadecanoate (n-C16:0) in the cytosol. PLIPA1E160 (EC 3.1.1.32), no gene assigned.
- H2O + Phosphatidylethanolamine (dioctadecanoyl, n-C18:0) → 2-Acyl-sn-glycero-3-phosphoethanolamine (n-C18:0) + H+ + Octadecanoate (n-C18:0) in the cytosol. PLIPA1E180 (EC 3.1.1.32), no gene assigned.
Subsystem: Fatty Acid Metabolism

- ATP + Diphosphate → ADP + Inorganic triphosphate in the cytosol. Polyphosphate kinase, encoded by ppk1 [WP_066518208_1] or pap [WP_066520946_1].
- ATP + Phosphate → ADP + Diphosphate in the cytosol. Polyphosphate kinase, encoded by ppk1 [WP_066518208_1] or pap [WP_066520946_1].
Subsystem: Respiration

- 2 Hydrogen peroxide + Pyridoxamine → 2 H2O + Ammonium + 0.5 O2 + Pyridoxal in the cytosol. Pyridoxal oxidase (EC 1.4.3.5), no gene assigned.
Subsystem: Pyridoxine Metabolism

- H2O + Raffinose → D-Fructose + Melibiose in the cytosol. Raffinose hydrolyzing enzyme (EC 3.2.1.26), encoded by cobU [WP_066519052_1].
Subsystem: Raffinose Metabolism

- Phosphoenolpyruvate [cytosol] + D-Sorbitol [extracellular space] → Pyruvate [cytosol] + D-Sorbitol 6-phosphate [cytosol]. D-sorbitol transport via PEP:Pyr PTS, no gene assigned.
Subsystem: PEP-dependent transporter

- Pyruvate + L-Serine ⇌ L-Alanine + Hydroxypyruvate in the cytosol. Serine-pyruvate aminotransferase (EC 2.6.1.51), encoded by B1H56_RS01040 [WP_066521984_1].
Subsystem: Alanine, aspartate and glutamate metabolism

- H+ + NADPH + Succinyl-CoA ⇌ CoA + NADP+ + Succinic semialdehyde in the cytosol. Succinyl-coA reductase (NADPH) (EC 1.2.1.76), encoded by B1H56_RS13890 [WP_066522865_1].
Subsystem: Oxidoreduction of electron transfer metabolites

- ATP [cytosol] + H2O [cytosol] + Sucrose [extracellular space] → ADP [cytosol] + H+ [cytosol] + Phosphate [cytosol] + Sucrose [cytosol]. Sucrose transport in via ABC transport, no gene assigned.
Subsystem: SUC transport

- 8 H+ + Sulfite + 6 Reduced ferredoxin → 3 H2O + Hydrogen sulfide + 6 Oxidized ferredoxin in the cytosol. Ferredoxin-sulfite reductase (EC 1.8.7.1), no gene assigned.
Subsystem: Sulfur Cysteine and methionine metabolism

- DTDP-L-rhamnose + NADP+ ⇌ DTDP-4-dehydro-6-deoxy-L-mannose + H+ + NADPH in the cytosol. DTDP-4-dehydrorhamnose reductase (EC 1.1.1.133), encoded by rfbD [WP_066522878_1].
Subsystem: Lipopolysaccharide biosynthesis

- L-Allo-threonine → Acetaldehyde + Glycine in the cytosol. L-allo-Threonine Aldolase (EC 4.1.2.5), encoded by B1H56_RS03380 [WP_066519003_1].
- L-Threonine → Acetaldehyde + Glycine in the cytosol. Threonine aldolase (EC 4.1.2.5), encoded by B1H56_RS03380 [WP_066519003_1].
Subsystem: Glycine, serine, alanine, and threonine metabolism

- H+ + NADPH + Oxidized thioredoxin → NADP+ + Reduced thioredoxin in the cytosol. Thioredoxin reductase (NADPH) (EC 1.8.1.9), encoded by trxB [WP_066522662_1] or B1H56_RS06245 [WP_066739783_1].
Subsystem: Oxidative Phosphorylation

- H2O + UDP-N-acetyl-D-glucosamine → N-Acetyl-D-mannosamine + H+ + UDP in the cytosol. UDP-N-acetyl-D-glucosamine 2-epimerase (Hydrolysis) (EC 5.1.3.7), encoded by wecB [WP_066522255_1].
Subsystem: Aminosugar metabolism

- 2 H2O + Xylotriose ⇌ 3 D-Xylose in the cytosol. Exo-xylosidase, encoded by WP_066520140.1.
- H2O + Xylobiose ⇌ 2 D-Xylose in the cytosol. Exo-xylosidase, encoded by WP_066520140.1.
Subsystem: Xylan Metabolism